Vitamin B2 metabolism in Corynebacterium glucuronolyticum ATCC 51867
Subsystem of AGORA2 Corynebacterium glucuronolyticum ATCC 51867, a genome-scale metabolic model of Corynebacterium glucuronolyticum ATCC 51867, version 2.01. It holds 14 reactions and 11 genes.

1. 3,4-Dihydroxy-2-butanone-4-phosphate synthase, EC 4.1.99.12
   D-ribulose 5-phosphate(2-) => 3,4-dihydroxy-2-butanone 4-phosphate + Formate + H+  (cytosol)
   Genes: 548477.4.peg.671

2. riboflavin synthase, EC 2.5.1.9
   4-(1-D-Ribitylamino)-5-aminouracil + 3,4-dihydroxy-2-butanone 4-phosphate => 6,7-Dimethyl-8-(1-D-ribityl)lumazine + 2 H2O + phosphate  (cytosol)
   Genes: 548477.4.peg.672

3. riboflavin synthase, EC 2.5.1.9
   2 6,7-Dimethyl-8-(1-D-ribityl)lumazine => 4-(1-D-Ribitylamino)-5-aminouracil + Riboflavin  (cytosol)
   Genes: 548477.4.peg.670

4. Riboflavin Kinase, EC 2.7.1.26
   ATP + Riboflavin => ADP + FMN + H+  (cytosol)
   Genes: 548477.4.peg.1185

5. FMN Adenylyltransferase, EC 2.7.7.2
   ATP + FMN + H+ => FAD + Diphosphate  (cytosol)
   Genes: 548477.4.peg.1185

6. FMN reductase, EC 1.5.1.29
   FMN + H+ + NADH => Reduced FMN + NAD+  (cytosol)
   Genes: g.2213.peg.2069

7. GTP cyclohydrolase II, EC 3.5.4.25
   GTP + 3 H2O => 2,5-Diamino-6-hydroxy-4-(5-phosphoribosylamino)-pyrimidine + Formate + 2 H+ + Diphosphate  (cytosol)
   Genes: g.2213.peg.2117

8. diaminohydroxyphosphoribosylaminopyrimidine deaminase, EC 3.5.4.26
   2,5-Diamino-6-hydroxy-4-(5-phosphoribosylamino)-pyrimidine + H2O + H+ => 5-Amino-6-(5-phosphoribosylamino)uracil + Ammonium  (cytosol)
   Genes: g.2213.peg.2113 and g.2213.peg.2113

9. 5-amino-6-(5-phosphoribosylamino)uracil reductase, EC 1.1.1.193
   5-Amino-6-(5-phosphoribosylamino)uracil + H+ + NADPH => 5-Amino-6-(5-phosphoribitylamino)uracil + NADP+  (cytosol)
   Genes: 548477.4.peg.669

10. pyrimidine phosphatase, EC 3.1.3.-
   5-Amino-6-(5-phosphoribitylamino)uracil + H2O => 4-(1-D-Ribitylamino)-5-aminouracil + phosphate  (cytosol)

11. GTP cyclohydrolase II (25drapp), EC 3.5.4.25
   GTP + 3 H2O => 2,5-Diamino-6-(ribosylamino)-4-(3H)-pyrimidinone 5-phosphate + Formate + 2 H+ + Diphosphate  (cytosol)
   Genes: 548477.4.peg.671

12. diaminohydroxyphosphoribosylaminopryrimidine deaminase (25drapp), EC 3.5.4.26
   2,5-Diamino-6-(ribosylamino)-4-(3H)-pyrimidinone 5-phosphate + H2O + H+ => 5-Amino-6-(5-phosphoribosylamino)uracil + Ammonium  (cytosol)
   Genes: 548477.4.peg.669

13. GTP diphosphokinase, EC 2.7.6.5
   ATP + GTP => AMP + Guanosine 3-diphosphate 5-triphosphate + H+  (cytosol)
   Genes: g.2213.peg.2476

14. 5-Nucleotidase (dTMP), EC 3.1.3.35, 3.1.3.5, 3.1.3.89
   H2O + NMN => phosphate + N-Ribosylnicotinamide  (cytosol)
   Genes: g.2213.peg.449 or g.2213.peg.970

Genes: 548477.4.peg.669, 548477.4.peg.671, g.2213.peg.2113, 548477.4.peg.1185, g.2213.peg.2069, g.2213.peg.2117, g.2213.peg.2476, g.2213.peg.449, g.2213.peg.970, 548477.4.peg.672, 548477.4.peg.670